Benzoxazinoid biosynthesis in Symbiobacterium thermophilum (strain T / IAM 14863)
Subsystem of Path2Models BMID000000140918, a genome-scale metabolic model of Symbiobacterium thermophilum (strain T / IAM 14863). It holds 1 reaction and 3 genes.
The model assigns no subsystems; reactions are grouped by the KEGG pathway of their KEGG reaction, so a group may be only a fragment of its pathway. Arrows are two-way because the pipeline did not curate directions.

reaction | equation | compartment | EC | gene rule | PMID
MNXR5141_i: (1S,2R)-1-C-(indol-3-yl)glycerol 3-phosphate D-glyceraldehyde-3-phosphate-lyase | indole + D-glyceraldehyde 3-phosphate <-> (1S,2R)-1-C-(indol-3-yl)glycerol 3-phosphate(2-) | intracellular | 4.1.2.8, 4.2.1.20 | STH1415 or MetaCyc_GJMM_1484_MONOMER or MetaCyc_GJMM_1483_MONOMER | -